Organism: Saccharomyces cerevisiae
Category: Metabolite Pathway / Metabolic

## Summary
Phosphatidyl ethanolamine reacts with S-adenosylmethionine through a phosphatdylethanolamine N-methyltransferase resulting in the release of hydrogen ion and S-adenosylhomocysteine an a PE-NMe. The PE-NMe reacts with S'-adenosylmethionine through a phosphotidyl-N-methylethanolamine N-methyltransferase resulting in the release of hydrogen ion, s-adenosylhomocysteine and PE-NMe2. The PE-NMe2 reacts with s-adenosylmethionine through a phosphotidyl-N-methylethanolamine N-methyltransferase resuilting in the release of hydrogen ion, s-adenosylhomocysteine and PC

## Reactions and transport
1. PE(10:0/15:1(11Z)) + S-Adenosylmethionine => S-Adenosylhomocysteine + PE-NMe(10:0/15:1(11Z)) + Hydrogen Ion; enzyme: Phosphatidylethanolamine N-methyltransferase (CHO2); EC 2.1.1.17
2. PE-NMe(10:0/15:1(11Z)) + S-Adenosylmethionine => PE-NMe2(10:0/15:1(11Z)) + S-Adenosylhomocysteine + Hydrogen Ion; enzyme: Phosphatidyl-N-methylethanolamine N-methyltransferase (OPI3); EC 2.1.1.17,2.1.1.71
3. PE-NMe2(10:0/15:1(11Z)) + S-Adenosylmethionine => S-Adenosylhomocysteine + Hydrogen Ion + PC(10:0/15:1(11Z)); enzyme: Phosphatidyl-N-methylethanolamine N-methyltransferase (OPI3)

## Proteins
Phosphatidyl-N-methylethanolamine N-methyltransferase (OPI3, P05375); Phosphatidylethanolamine N-methyltransferase (CHO2, P05374)

## Metabolites
Hydrogen Ion; PC(10:0/15:1(11Z)); PE(10:0/15:1(11Z)); PE-NMe(10:0/15:1(11Z)); PE-NMe2(10:0/15:1(11Z)); S-Adenosylhomocysteine; S-Adenosylmethionine

## References
PMID 20656373, PMID 11115895, PMID 16246068, PMID 8585325, PMID 2445736, PMID 9169869, PMID 8840504, PMID 8641269

Pathway: Phosphatidylcholine Biosynthesis PC(10:0/15:1(11Z)) (SMP0002552, PW002822)